Transport, extracellular in Streptococcus agalactiae GB00561 (part 2 of 3)
Subsystem of AGORA2 Streptococcus agalactiae GB00561, a genome-scale metabolic model of Streptococcus agalactiae GB00561, version 2.01. It holds 463 reactions and 126 genes.

158. Glucuronate transport in via proton symport cerivastatin-M1-glucuronide (CVM1GLUCt2)
   cerivastatin-M1-glucuronide [extracellular space] + H+ [extracellular space] => cerivastatin-M1-glucuronide [cytosol] + H+ [cytosol]

159. Glucuronate transport in via proton symport cerivastatin-M23-glucuronide (CVM23GLUCt2)
   cerivastatin-M23-glucuronide [extracellular space] + H+ [extracellular space] => cerivastatin-M23-glucuronide [cytosol] + H+ [cytosol]

160. L-cysteine transport via ABC system (CYSabc), EC 3.6.3.21
   ATP [cytosol] + L-cysteine [extracellular space] + H2O [cytosol] => ADP [cytosol] + L-cysteine [cytosol] + H+ [cytosol] + phosphate [cytosol]
   Genes: 1154921.3.131_20.peg or 1154921.3.132_19.peg or 1154921.3.1691_19.peg
   MetaNetX MNXR1366

161. Glucuronate transport in via proton symport Deaminated Amiodarone Glucuronide (M14) (DAA_GLCt2)
   Deaminated Amiodarone Glucuronide (M14) [extracellular space] + H+ [extracellular space] => Deaminated Amiodarone Glucuronide (M14) [cytosol] + H+ [cytosol]

162. beta-glucuronidase reaction product export Deaminated Amiodarone (M5) (DAAte)
   Deaminated Amiodarone (M5) [cytosol] => Deaminated Amiodarone (M5) [extracellular space]

163. diacetyl transport out via proton antiport (DACTt3)
   Diacetyl [cytosol] + H+ [extracellular space] => Diacetyl [extracellular space] + H+ [cytosol]

164. M-diaminopimelic acid ABC transport (DAPabc)
   meso-2,6-Diaminoheptanedioate [extracellular space] + ATP [cytosol] + H2O [cytosol] => meso-2,6-Diaminoheptanedioate [cytosol] + ADP [cytosol] + H+ [cytosol] + phosphate [cytosol]
   MetaNetX MNXR1433

165. Glucuronate transport in via proton symport Diclofenac Acyl Glucuronide (DCF_GLCt2)
   Diclofenac Acyl Glucuronide [extracellular space] + H+ [extracellular space] => Diclofenac Acyl Glucuronide [cytosol] + H+ [cytosol]

166. beta-glucuronidase reaction product export Diclofenac (DCFte)
   Diclofenac [cytosol] => Diclofenac [extracellular space]

167. Glucuronate transport in via proton symport Di-N-Desethylamiodarone Glucuronide Conjugate (DDEA_Glc) (DDEA_GLCt2)
   Di-N-Desethylamiodarone Glucuronide Conjugate (DDEA_Glc) [extracellular space] + H+ [extracellular space] => Di-N-Desethylamiodarone Glucuronide Conjugate (DDEA_Glc) [cytosol] + H+ [cytosol]

168. beta-glucuronidase reaction product export Di-N-Desethylamiodarone (DDEA) (DDEAte)
   Di-N-Desethylamiodarone (DDEA) [cytosol] => Di-N-Desethylamiodarone (DDEA) [extracellular space]

169. Glucuronate transport in via proton symport Desmethylastemozole Glucuronide (DES_ASTZL_GLCt2)
   Desmethylastemozole Glucuronide [extracellular space] + H+ [extracellular space] => Desmethylastemozole Glucuronide [cytosol] + H+ [cytosol]

170. beta-glucuronidase reaction product export Desmethylastemizole (DES_ASTZLte)
   Desmethylastemizole [cytosol] => Desmethylastemizole [extracellular space]

171. Gemcitabine (2,2-difluorodeoxycytidine) Purine nucleoside ABC transporter (DFDCYTDabc)
   ATP [cytosol] + Gemcitabine [extracellular space] + H2O [cytosol] => ADP [cytosol] + Gemcitabine [cytosol] + H+ [cytosol] + phosphate [cytosol]
   Genes: 1154921.3.1578_25.peg or 1154921.3.1579_24.peg or 1154921.3.1580_23.peg or 1154921.3.1581_22.peg or 1154921.3.1587_23.peg

172. 2,2-Difluorodeoxyuridine export (DFDURIte)
   2,2-Difluorodeoxyuridine [cytosol] => 2,2-Difluorodeoxyuridine [extracellular space]
   Genes: 1154921.3.1578_25.peg or 1154921.3.1579_24.peg or 1154921.3.1580_23.peg or 1154921.3.1581_22.peg or 1154921.3.1587_23.peg

173. Glucuronate transport in via proton symport Digoxin 16-Glucuronide (DIGOXIN_GLCt2)
   Digoxin 16-Glucuronide [extracellular space] + H+ [extracellular space] => Digoxin 16-Glucuronide [cytosol] + H+ [cytosol]

174. beta-glucuronidase reaction product export Digoxin (DIGOXINte)
   Digoxin [cytosol] => Digoxin [extracellular space]

175. Glucuronate transport in via proton symport Deleobuvir Glucuronide (DLB_GLCt2)
   Deleobuvir Glucuronide [extracellular space] + H+ [extracellular space] => Deleobuvir Glucuronide [cytosol] + H+ [cytosol]

176. beta-glucuronidase reaction product export Deleobuvir (DLBte)
   Deleobuvir [cytosol] => Deleobuvir [extracellular space]

177. beta-glucuronidase reaction product export 5-O-Desmethyl Donepezil (DNPZ_5DESte)
   5-O-Desmethyl Donepezil [cytosol] => 5-O-Desmethyl Donepezil [extracellular space]

178. beta-glucuronidase reaction product export 6-O-Desmethyldonepezil (DNPZ_6DESte)
   6-O-Desmethyldonepezil [cytosol] => 6-O-Desmethyldonepezil [extracellular space]

179. Glucuronate transport in via proton symport Donepezil Metabolite M11 (DNPZ_M11t2)
   Donepezil Metabolite M11 [extracellular space] + H+ [extracellular space] => Donepezil Metabolite M11 [cytosol] + H+ [cytosol]

180. Glucuronate transport in via proton symport Donepezil Metabolite M12 (DNPZ_M12t2)
   Donepezil Metabolite M12 [extracellular space] + H+ [extracellular space] => Donepezil Metabolite M12 [cytosol] + H+ [cytosol]

181. Glucuronate transport in via proton symport Donepezil Metabolite M13 (DNPZ_M13t2)
   Donepezil Metabolite M13 [extracellular space] + H+ [extracellular space] => Donepezil Metabolite M13 [cytosol] + H+ [cytosol]

182. Glucuronate transport in via proton symport Donepezil Metabolite M14 (DNPZ_M14t2)
   Donepezil Metabolite M14 [extracellular space] + H+ [extracellular space] => Donepezil Metabolite M14 [cytosol] + H+ [cytosol]

183. beta-glucuronidase reaction product export Donepezil Metabolite M9 (DNPZ_M9te)
   Donepezil Metabolite M9 [cytosol] => Donepezil Metabolite M9 [extracellular space]

184. Glucuronate transport in via proton symport Etravarine Dihydroxylated Glucuronide (DOH_ETR_GLCt2)
   Etravarine Dihydroxylated Glucuronide [extracellular space] + H+ [extracellular space] => Etravarine Dihydroxylated Glucuronide [cytosol] + H+ [cytosol]

185. beta-glucuronidase reaction product export Etravarine Dihydroxylated (M4  M5  M6) (DOH_ETRte)
   Etravarine Dihydroxylated (M4, M5, M6) [cytosol] => Etravarine Dihydroxylated (M4, M5, M6) [extracellular space]

186. Glucuronate transport in via proton symport Dihydroxyvoriconazole Glucuronide (DOH_VCZ_GLCt2)
   Dihydroxyvoriconazole Glucuronide [extracellular space] + H+ [extracellular space] => Dihydroxyvoriconazole Glucuronide [cytosol] + H+ [cytosol]

187. beta-glucuronidase reaction product export Dihydroxyvoriconazole (DOH_VCZte)
   Dihydroxyvoriconazole [cytosol] => Dihydroxyvoriconazole [extracellular space]

188. Deoxyribose transport via ABC system (DRIBabc)
   ATP [cytosol] + 2-deoxy-D-ribose [extracellular space] + H2O [cytosol] => ADP [cytosol] + 2-deoxy-D-ribose [cytosol] + H+ [cytosol] + phosphate [cytosol]
   Genes: SAG0330_RS114160 and SAG0330_RS114155 and SAG0330_RS114165 and SAG0330_RS114170
   MetaNetX MNXR53371

189. Glucuronate transport in via proton symport Dextrorphan O-Glucuronide (DXO_GLCt2)
   Dextrorphan O-Glucuronide [extracellular space] + H+ [extracellular space] => Dextrorphan O-Glucuronide [cytosol] + H+ [cytosol]

190. beta-glucuronidase reaction product export Dextrorphan (DXOte)
   Dextrorphan [cytosol] => Dextrorphan [extracellular space]

191. D-Lactate Transport via Proton Symport (D_LACt2)
   H+ [extracellular space] + D-lactate [extracellular space] <=> H+ [cytosol] + D-lactate [cytosol]
   MetaNetX MNXR97838

192. Glucuronate transport in via proton symport Efavirenz Glucuronide (EFV_GLCt2)
   Efavirenz Glucuronide [extracellular space] + H+ [extracellular space] => Efavirenz Glucuronide [cytosol] + H+ [cytosol]

193. beta-glucuronidase reaction product export Efavirenz (EFVte)
   Efavirenz [cytosol] => Efavirenz [extracellular space]

194. Glucuronate transport in via proton symport Eltrombopag Glucuronide (M2) (ELTR_GLCt2)
   Eltrombopag Glucuronide (M2) [extracellular space] + H+ [extracellular space] => Eltrombopag Glucuronide (M2) [cytosol] + H+ [cytosol]

195. Glucuronate transport in via proton symport Eltrombopag M3 (Glucuronide Conjugate) (ELTR_M3t2)
   Eltrombopag M3 (Glucuronide Conjugate) [extracellular space] + H+ [extracellular space] => Eltrombopag M3 (Glucuronide Conjugate) [cytosol] + H+ [cytosol]

196. Glucuronate transport in via proton symport Eltrombopag M4 (Glucuronide Conjugate) (ELTR_M4t2)
   Eltrombopag M4 (Glucuronide Conjugate) [extracellular space] + H+ [extracellular space] => Eltrombopag M4 (Glucuronide Conjugate) [cytosol] + H+ [cytosol]

197. beta-glucuronidase reaction product export Eltrombopag (ELTRte)
   Eltrombopag [cytosol] => Eltrombopag [extracellular space]

198. beta-glucuronidase reaction product export estradiol (ESTRADIOLte)
   Estradiol c [cytosol] => Estradiol c [extracellular space]

199. beta-glucuronidase reaction product export estriol (ESTRIOLte)
   Estriol c [cytosol] => Estriol c [extracellular space]

200. beta-glucuronidase reaction product export estrone (ESTRONEt)
   Estrone cytosol [cytosol] => Estrone cytosol [extracellular space]

201. ethanol reversible transport via proton symport (ETOHt2r)
   Ethanol [extracellular space] + H+ [extracellular space] <=> Ethanol [cytosol] + H+ [cytosol]

202. Glucuronate transport in via proton symport Ezetimibe Glucuronide (EZTMB_GLCt2)
   Ezetimibe Glucuronide [extracellular space] + H+ [extracellular space] => Ezetimibe Glucuronide [cytosol] + H+ [cytosol]

203. beta-glucuronidase reaction product export Ezetimibe (EZTMBte)
   Ezetimibe [cytosol] => Ezetimibe [extracellular space]

204. iron (II) transport via ABC system (FE2abc)
   ATP [cytosol] + Fe2+ [extracellular space] + H2O [cytosol] => ADP [cytosol] + Fe2+ [cytosol] + H+ [cytosol] + phosphate [cytosol]
   MetaNetX MNXR2211

205. iron (III) transport via ABC system (FE3abc), EC 3.6.3.30
   ATP [cytosol] + Fe3+ [extracellular space] + H2O [cytosol] => ADP [cytosol] + Fe3+ [cytosol] + H+ [cytosol] + phosphate [cytosol]
   MetaNetX MNXR2227

206. Ferrichrome transport via ABC module (FECRMabc)
   ATP [cytosol] + Ferrichrome [extracellular space] + H2O [cytosol] => ADP [cytosol] + Ferrichrome [cytosol] + H+ [cytosol] + phosphate [cytosol]
   Genes: (unknown gene and SAG0330_RS116820 and unknown gene) or ((SAG0330_RS112615 or SAG0330_RS116810) and unknown genes
   MetaNetX MNXR2233

207. iron (III) dicitrate transport via ABC system (FEDCabc)
   ATP [cytosol] + 2 Citrate [extracellular space] + Fe3+ [extracellular space] + H2O [cytosol] => ADP [cytosol] + 2 Citrate [cytosol] + Fe3+ [cytosol] + H+ [cytosol] + phosphate [cytosol]
   Genes: SAG0330_RS116805
   MetaNetX MNXR2236

208. formate transport via diffusion (FORt)
   Formate [extracellular space] <=> Formate [cytosol]

209. D-fructose transport via PEP:Pyr PTS (FRUpts)
   D-Fructose [extracellular space] + Phosphoenolpyruvate [cytosol] => D-Fructose 1-phosphate [cytosol] + Pyruvate [cytosol]
   Genes: SAG0330_RS112360 and SAG0330_RS112360 and unknown gene and SAG0330_RS112360 and SAG0330_RS120480
   MetaNetX MNXR82881

210. Glucuronate transport in via proton symport fluvstatin-glucuronide (FVSGLUCt2)
   fluvstatin-glucuronide [extracellular space] + H+ [extracellular space] => fluvstatin-glucuronide [cytosol] + H+ [cytosol]

211. Glucuronate transport in via proton symport des-isopropyl-dihydro-fluvastatin-tetranor-glucuronide (FVSTETGLUt2)
   des-isopropyl-dihydro-fluvastatin-tetranor-glucuronide [extracellular space] + H+ [extracellular space] => des-isopropyl-dihydro-fluvastatin-tetranor-glucuronide [cytosol] + H+ [cytosol]

212. beta-glucuronidase reaction product export des-isopropyl-dihydro-fluvastatin-tetranor (FVSTETte)
   des-isopropyl-dihydro-fluvastatin-tetranor [cytosol] => des-isopropyl-dihydro-fluvastatin-tetranor [extracellular space]

213. beta-glucuronidase reaction product export fluvastatin (FVSte)
   fluvastatin [cytosol] => fluvastatin [extracellular space]

214. Galactitol transport via PEP:Pyr PTS (GALTpts)
   galactitol [extracellular space] + Phosphoenolpyruvate [cytosol] => Galactitol 1-phosphate [cytosol] + Pyruvate [cytosol]
   Genes: SAG0330_RS120480 and SAG0330_RS115205 and unknown genes
   MetaNetX MNXR2532

215. D-galactose transport via ABC system (GALabc), EC 3.6.3.17
   ATP [cytosol] + D-Galactose [extracellular space] + H2O [cytosol] => ADP [cytosol] + D-Galactose [cytosol] + H+ [cytosol] + phosphate [cytosol]
   MetaNetX MNXR50923

216. D-glucosamine transport via PEP:Pyr PTS (GAMpts)
   D-Glucosamine [extracellular space] + Phosphoenolpyruvate [cytosol] => D-Glucosamine 6-phosphate [cytosol] + Pyruvate [cytosol]
   Genes: SAG0330_RS120480 and unknown gene
   MetaNetX MNXR2545

217. gbbtn[c] ABC transport (GBBTNabc)
   ATP [cytosol] + gamma-butyrobetaine [extracellular space] + H2O [cytosol] => ADP [cytosol] + gamma-butyrobetaine [cytosol] + H+ [cytosol] + phosphate [cytosol]
   Genes: SAG0330_RS115165 and SAG0330_RS115170 and SAG0330_RS115165
   MetaNetX MNXR93926

218. Glucuronate transport in via proton symport glucuronide-conjugate of 3-methoxy-acetaminophen (GLC3MEACPt2)
   glucuronide-conjugate of 3-methoxy-acetaminophen [extracellular space] + H+ [extracellular space] => glucuronide-conjugate of 3-methoxy-acetaminophen [cytosol] + H+ [cytosol]

219. glucuronate transport in via proton symport (GLCURt2r)
   D-glucuronate [extracellular space] + H+ [extracellular space] <=> D-glucuronate [cytosol] + H+ [cytosol]
   MetaNetX MNXR2684

220. D-glucose transport via ABC system (GLCabc), EC 3.6.3.17
   ATP [cytosol] + D-glucose [extracellular space] + H2O [cytosol] => ADP [cytosol] + D-glucose [cytosol] + H+ [cytosol] + phosphate [cytosol]
   Genes: SAG0330_RS115755
   MetaNetX MNXR93922

221. D-glucose transport via PEP:Pyr PTS (GLCpts)
   D-glucose [extracellular space] + Phosphoenolpyruvate [cytosol] => D-Glucose 6-phosphate [cytosol] + Pyruvate [cytosol]
   Genes: unknown genes and SAG0330_RS120480 and unknown gene) or (SAG0330_RS115915 and SAG0330_RS115915)
   MetaNetX MNXR93928

222. L-glutamine transport via ABC system (GLNabc), EC 3.6.3.21
   ATP [cytosol] + L-glutamine [extracellular space] + H2O [cytosol] => ADP [cytosol] + L-glutamine [cytosol] + H+ [cytosol] + phosphate [cytosol]
   Genes: 1154921.3.2020_24.peg
   MetaNetX MNXR2704

223. Glucuronate transport in via proton symport Galantamine Glucuronide (GLTMN_GLCt2)
   Galantamine Glucuronide [extracellular space] + H+ [extracellular space] => Galantamine Glucuronide [cytosol] + H+ [cytosol]

224. beta-glucuronidase reaction product export Galantamine (GLTMNte)
   Galantamine [cytosol] => Galantamine [extracellular space]

225. L-glutamate transport via proton symport, reversible (GLUt2r)
   L-glutamate [extracellular space] + H+ [extracellular space] <=> L-glutamate [cytosol] + H+ [cytosol]
   MetaNetX MNXR31615

226. Glycyl-L-asparagine transport via ABC system (GLYASNabc)
   ATP [cytosol] + Glycyl-L-asparagine [extracellular space] + H2O [cytosol] => ADP [cytosol] + Glycyl-L-asparagine [cytosol] + H+ [cytosol] + phosphate [cytosol]
   Genes: SAG0330_RS114335 or (SAG0330_RS113115 or SAG0330_RS114325) or (SAG0330_RS113110 or SAG0330_RS114330) or SAG0330_RS114315
   MetaNetX MNXR66738

227. Glycyl-L-aspartate transport via ABC system (GLYASPabc)
   ATP [cytosol] + Glycyl-L-aspartate [extracellular space] + H2O [cytosol] => ADP [cytosol] + Glycyl-L-aspartate [cytosol] + H+ [cytosol] + phosphate [cytosol]
   Genes: SAG0330_RS114335 or (SAG0330_RS114325 or SAG0330_RS113115) or (SAG0330_RS114330 or SAG0330_RS113110) or SAG0330_RS114315
   MetaNetX MNXR66732

228. Glycine betaine transport via ABC system (GLYBabc)
   ATP [cytosol] + glycine betaine [extracellular space] + H2O [cytosol] => ADP [cytosol] + glycine betaine [cytosol] + H+ [cytosol] + phosphate [cytosol]
   Genes: (SAG0330_RS115165 and SAG0330_RS115170 and SAG0330_RS115165) or SAG0330_RS119615 or SAG0330_RS0111555 or SAG0330_RS115170
   MetaNetX MNXR2744

229. Glycine betaine transport via proton symport, reversible (GLYBt2r)
   glycine betaine [extracellular space] + H+ [extracellular space] <=> glycine betaine [cytosol] + H+ [cytosol]
   Genes: SAG0330_RS117945
   MetaNetX MNXR2745

230. glycerol-3-phosphate transport in via proton symport (GLYC3Pt)
   Glycerol 3-phosphate [extracellular space] + H+ [extracellular space] <=> Glycerol 3-phosphate [cytosol] + H+ [cytosol]
   Genes: SAG0330_RS112820 or WP_000914221.1
   MetaNetX MNXR27795

231. Gly-Cys ABC transporter (GLYCYSabc)
   ATP [cytosol] + Gly-Cys [extracellular space] + H2O [cytosol] => ADP [cytosol] + Gly-Cys [cytosol] + H+ [cytosol] + phosphate [cytosol]
   Genes: SAG0330_RS114335 or (SAG0330_RS114325 or SAG0330_RS113115) or (SAG0330_RS114330 or SAG0330_RS113110) or SAG0330_RS114315
   MetaNetX MNXR29608

232. Glycerol Transport via Channel (GLYCt)
   Glycerol [cytosol] <=> Glycerol [extracellular space]
   Genes: QOR44_RS01580 or SAG0330_RS121875 or SAG0330_RS114520
   MetaNetX MNXR100343

233. Glycyl-L-glutamine transport via ABC system (GLYGLNabc)
   ATP [cytosol] + Glycyl-L-glutamine [extracellular space] + H2O [cytosol] => ADP [cytosol] + Glycyl-L-glutamine [cytosol] + H+ [cytosol] + phosphate [cytosol]
   Genes: SAG0330_RS114335 or (SAG0330_RS114325 or SAG0330_RS113115) or (SAG0330_RS114330 or SAG0330_RS113110) or SAG0330_RS114315
   MetaNetX MNXR66739

234. Glycyl-L-glutamate transport via ABC system (GLYGLUabc)
   ATP [cytosol] + Glycyl-L-glutamate [extracellular space] + H2O [cytosol] => ADP [cytosol] + Glycyl-L-glutamate [cytosol] + H+ [cytosol] + phosphate [cytosol]
   Genes: SAG0330_RS114335 or (SAG0330_RS114325 or SAG0330_RS113115) or (SAG0330_RS114330 or SAG0330_RS113110) or SAG0330_RS114315
   MetaNetX MNXR66729

235. Transport of Glycylleucine by the Apical Pept1 Amino Acid Transporters (GLYLEUPEPT1tc)
   Glycylleucine [extracellular space] + H+ [extracellular space] => Glycylleucine [cytosol] + H+ [cytosol]
   Genes: SAG0330_RS114335 or (SAG0330_RS113115 or SAG0330_RS114325) or (SAG0330_RS113110 or SAG0330_RS114330) or SAG0330_RS114315
   MetaNetX MNXR100350

236. Glycyl-L-methionine transport via ABC system (GLYMETabc)
   ATP [cytosol] + Glycyl-L-methionine [extracellular space] + H2O [cytosol] => ADP [cytosol] + Glycyl-L-methionine [cytosol] + H+ [cytosol] + phosphate [cytosol]
   Genes: SAG0330_RS114335 or (SAG0330_RS114325 or SAG0330_RS113115) or (SAG0330_RS114330 or SAG0330_RS113110) or SAG0330_RS114315
   MetaNetX MNXR66730

237. Glycyl-L-phenylalanine transport via ABC system (GLYPHEabc)
   ATP [cytosol] + Glycylphenylalanine [extracellular space] + H2O [cytosol] => ADP [cytosol] + Glycylphenylalanine [cytosol] + H+ [cytosol] + phosphate [cytosol]
   Genes: SAG0330_RS114335 or (SAG0330_RS114325 or SAG0330_RS113115) or (SAG0330_RS113110 or SAG0330_RS114330) or SAG0330_RS114315
   MetaNetX MNXR29610

238. Glycyl-L-proline transport via ABC system (GLYPROabc)
   ATP [cytosol] + Glycylproline [extracellular space] + H2O [cytosol] => ADP [cytosol] + Glycylproline [cytosol] + H+ [cytosol] + phosphate [cytosol]
   Genes: SAG0330_RS114335 or (SAG0330_RS113115 or SAG0330_RS114325) or (SAG0330_RS113110 or SAG0330_RS114330) or SAG0330_RS114315
   MetaNetX MNXR27780

239. Glycyl-L-tyrosine transport via ABC system (GLYTYRabc)
   ATP [cytosol] + Glycyl-L-tyrosine [extracellular space] + H2O [cytosol] => ADP [cytosol] + Glycyl-L-tyrosine [cytosol] + H+ [cytosol] + phosphate [cytosol]
   Genes: SAG0330_RS114335 or (SAG0330_RS114325 or SAG0330_RS113115) or (SAG0330_RS113110 or SAG0330_RS114330) or SAG0330_RS114315
   MetaNetX MNXR29611

240. Glucuronate transport in via proton symport Gemfibrozil 1-O-Beta-Glucuronide (GMFL_GLCt2)
   Gemfibrozil 1-O-Beta-Glucuronide [extracellular space] + H+ [extracellular space] => Gemfibrozil 1-O-Beta-Glucuronide [cytosol] + H+ [cytosol]

241. Glucuronate transport in via proton symport M3 Glucuronide (GMFL_MIII_GLCt2)
   M3 Glucuronide [extracellular space] + H+ [extracellular space] => M3 Glucuronide [cytosol] + H+ [cytosol]

242. beta-glucuronidase reaction product export Gemfibrozil M3 (Benzoic Acid Metabolite) (GMFL_MIIIte)
   Gemfibrozil M3 (Benzoic Acid Metabolite) [cytosol] => Gemfibrozil M3 (Benzoic Acid Metabolite) [extracellular space]

243. Glucuronate transport in via proton symport M2 Glucuronide (GMFL_MII_GLCt2)
   M2 Glucuronide [extracellular space] + H+ [extracellular space] => M2 Glucuronide [cytosol] + H+ [cytosol]

244. beta-glucuronidase reaction product export Gemfibrozil M2 (Benzyl Alcohol Metabolite) (GMFL_MIIte)
   Gemfibrozil M2 (Benzyl Alcohol Metabolite) [cytosol] => Gemfibrozil M2 (Benzyl Alcohol Metabolite) [extracellular space]

245. Glucuronate transport in via proton symport M1 Glucuronide (GMFL_MI_GLCt2)
   M1 Glucuronide [extracellular space] + H+ [extracellular space] => M1 Glucuronide [cytosol] + H+ [cytosol]

246. beta-glucuronidase reaction product export Gemfibrozil M1 (4-Ring Hydroxylated Metabolite) (GMFL_MIte)
   Gemfibrozil M1 (4-Ring Hydroxylated Metabolite) [cytosol] => Gemfibrozil M1 (4-Ring Hydroxylated Metabolite) [extracellular space]

247. beta-glucuronidase reaction product export Gemfibrozil (GMFLte)
   Gemfibrozil [cytosol] => Gemfibrozil [extracellular space]

248. Glucuronate transport in via proton symport glucuronide-thiomethyl-acetaminophen conjugate (GTACMPt2)
   glucuronide-thiomethyl-acetaminophen conjugate [extracellular space] + H+ [extracellular space] => glucuronide-thiomethyl-acetaminophen conjugate [cytosol] + H+ [cytosol]

249. H2O Transport via Diffusion (H2Ot)
   H2O [extracellular space] <=> H2O [cytosol]
   MetaNetX MNXR98641

250. Heme transport via ABC system (HEMEti), EC 3.6.3.41
   ATP [cytosol] + H2O [cytosol] + Protoheme [extracellular space] => ADP [cytosol] + H+ [cytosol] + Protoheme [cytosol] + phosphate [cytosol]
   MetaNetX MNXR76153

251. Mercury (Hg+2) ABC transporter (HG2abc)
   ATP [cytosol] + H2O [cytosol] + Hg2+ [cytosol] => ADP [cytosol] + H+ [cytosol] + Hg2+ [extracellular space] + phosphate [cytosol]
   Genes: SAG0330_RS111990 or SAG0330_RS111980
   MetaNetX MNXR2956

252. Transport of L-Histidine by Y+ Transporter (HISCAT1)
   L-histidine [cytosol] <=> L-histidine [extracellular space]
   Genes: 1154921.3.2007_16.peg

253. Hydroxymethylpyrimidine transport via ABC (HMPyrABC)
   4-Amino-5-hydroxymethyl-2-methylpyrimidine [extracellular space] + ATP [cytosol] + H2O [cytosol] => 4-Amino-5-hydroxymethyl-2-methylpyrimidine [cytosol] + ADP [cytosol] + H+ [cytosol] + phosphate [cytosol]
   Genes: 1154921.3.1784.peg

254. Glucuronate transport in via proton symport Hesperetin 3 7-Diglucuronide (HST_37_DIGLCt2)
   H+ [extracellular space] + Hesperetin 3,7-Diglucuronide [extracellular space] => H+ [cytosol] + Hesperetin 3,7-Diglucuronide [cytosol]

255. Glucuronate transport in via proton symport Hesperetin 3-O-Glucuronide 7-Sulfate (HST_3GLC_7St2)
   H+ [extracellular space] + Hesperetin 3-O-Glucuronide 7-Sulfate [extracellular space] => H+ [cytosol] + Hesperetin 3-O-Glucuronide 7-Sulfate [cytosol]

256. beta-glucuronidase reaction product export Hesperetin 3-O-Sulfate (HST_3_Ste)
   Hesperetin 3-O-Sulfate [cytosol] => Hesperetin 3-O-Sulfate [extracellular space]

257. Glucuronate transport in via proton symport Hesperetin 7-O-Glucuronide 3-Sulfate (HST_7GLC_3St2)
   H+ [extracellular space] + Hesperetin 7-O-Glucuronide 3-Sulfate [extracellular space] => H+ [cytosol] + Hesperetin 7-O-Glucuronide 3-Sulfate [cytosol]

258. beta-glucuronidase reaction product export Hesperetin 7-O-Sulfate (HST_7_Ste)
   Hesperetin 7-O-Sulfate [cytosol] => Hesperetin 7-O-Sulfate [extracellular space]

259. beta-glucuronidase reaction product export Hesperetin (HSTte)
   Hesperetin [cytosol] => Hesperetin [extracellular space]

260. Glucuronate transport in via proton symport ibuprofen acyl glucuronide (IBUPGLUCt2)
   H+ [extracellular space] + ibuprofen acyl glucuronide [extracellular space] => H+ [cytosol] + ibuprofen acyl glucuronide [cytosol]

261. beta-glucuronidase reaction product export ibuprofen-S (IBUP_Ste)
   ibuprofen-S [cytosol] => ibuprofen-S [extracellular space]

262. L-isoleucine transport via ABC system (ILEabc)
   ATP [cytosol] + H2O [cytosol] + L-isoleucine [extracellular space] => ADP [cytosol] + H+ [cytosol] + L-isoleucine [cytosol] + phosphate [cytosol]
   Genes: 1154921.3.236_24.peg or 1154921.3.237_25.peg or 1154921.3.238_26.peg or 1154921.3.239_23.peg or 1154921.3.240_22.peg
   MetaNetX MNXR3094

263. Transport of L-Isoleucine  via Diffusion (ILEtec)
   L-isoleucine [extracellular space] <=> L-isoleucine [cytosol]
   Genes: 1154921.3.815_29.peg
   MetaNetX MNXR100824

264. L isoleucine transport in via proton symport (ILEt2)
   H+ [extracellular space] + L-isoleucine [extracellular space] => H+ [cytosol] + L-isoleucine [cytosol]
   Genes: SAG0330_RS121775 or SAG0330_RS114590

265. Transport of L-Isoleucine  via Sodium Symport (ILEt4)
   L-isoleucine [extracellular space] + Sodium [extracellular space] => L-isoleucine [cytosol] + Sodium [cytosol]
   Genes: 1154921.3.1685_27.peg
   MetaNetX MNXR100823

266. Glucuronate transport in via proton symport Indomethacin Glucuronide (IMN_GLCt2)
   H+ [extracellular space] + Indomethacin Glucuronide [extracellular space] => H+ [cytosol] + Indomethacin Glucuronide [cytosol]

267. beta-glucuronidase reaction product export Indomethacin (IMNte)
   Indomethacin [cytosol] => Indomethacin [extracellular space]

268. Glucuronate transport in via proton symport Indanyl Glucuronide M1 (INV_M1t2)
   H+ [extracellular space] + Indanyl Glucuronide M1 [extracellular space] => H+ [cytosol] + Indanyl Glucuronide M1 [cytosol]

269. beta-glucuronidase reaction product export Indinavir (INVte)
   Indinavir [cytosol] => Indinavir [extracellular space]

270. Glucuronate transport in via proton symport Isosorbide 5-Mononitrate 2-Beta-D-Glucuronide (ISOSORBIDE_5MN_GLCt2)
   H+ [extracellular space] + Isosorbide 5-Mononitrate 2-Beta-D-Glucuronide [extracellular space] => H+ [cytosol] + Isosorbide 5-Mononitrate 2-Beta-D-Glucuronide [cytosol]

271. beta-glucuronidase reaction product export Isosorbide 5-Mononitrate (ISOSORBIDE_5MNte)
   Isosorbide 5-Mononitrate [cytosol] => Isosorbide 5-Mononitrate [extracellular space]

272. Glucuronate transport in via proton symport Ketoprofen Glucuronide (KPROFEN_GLCt2)
   H+ [extracellular space] + Ketoprofen Glucuronide [extracellular space] => H+ [cytosol] + Ketoprofen Glucuronide [cytosol]

273. beta-glucuronidase reaction product export Ketoprofen (2-(3-Benzoylphenyl)Propionic Acid) (KPROFENte)
   Ketoprofen (2-(3-Benzoylphenyl)Propionic Acid) [cytosol] => Ketoprofen (2-(3-Benzoylphenyl)Propionic Acid) [extracellular space]

274. L-leucine transport via ABC system (LEUabc)
   ATP [cytosol] + H2O [cytosol] + L-leucine [extracellular space] => ADP [cytosol] + H+ [cytosol] + L-leucine [cytosol] + phosphate [cytosol]
   Genes: 1154921.3.236_24.peg or 1154921.3.237_25.peg or 1154921.3.238_26.peg or 1154921.3.239_23.peg or 1154921.3.240_22.peg
   MetaNetX MNXR3222

275. L-leucine reversible transport via proton symport (LEUt2r)
   H+ [extracellular space] + L-leucine [extracellular space] <=> H+ [cytosol] + L-leucine [cytosol]
   Genes: SAG0330_RS121775 or SAG0330_RS114590
   MetaNetX MNXR3223

276. Transport of L-Leucine via Sodium Symport (LEUt4)
   L-leucine [extracellular space] + Sodium [extracellular space] => L-leucine [cytosol] + Sodium [cytosol]
   Genes: 1154921.3.1685_27.peg
   MetaNetX MNXR101056

277. beta-glucuronidase reaction product export Losartan-E3174/ losartan-M6 (LST4EXPte)
   Losartan-E3174/ losartan-M6 [cytosol] => Losartan-E3174/ losartan-M6 [extracellular space]

278. Glucuronate transport in via proton symport Losartan-N1-glucuronide (LSTN1GLUCt2)
   H+ [extracellular space] + Losartan-N1-glucuronide [extracellular space] => H+ [cytosol] + Losartan-N1-glucuronide [cytosol]

279. Glucuronate transport in via proton symport Losartan-M4 (glucuronide derivative) (LSTNM4t2)
   H+ [extracellular space] + Losartan-M4 (glucuronide derivative) [extracellular space] => H+ [cytosol] + Losartan-M4 (glucuronide derivative) [cytosol]

280. Glucuronate transport in via proton symport Losartan-N2-glucuronide / Losartan-M7 (LSTNM7t2)
   H+ [extracellular space] + Losartan-N2-glucuronide / Losartan-M7 [extracellular space] => H+ [cytosol] + Losartan-N2-glucuronide / Losartan-M7 [cytosol]

281. beta-glucuronidase reaction product export Losartan (LSTNte)
   Losartan [cytosol] => Losartan [extracellular space]

282. L-lysine reversible transport via proton symport (LYSt2r)
   H+ [extracellular space] + L-lysine [extracellular space] <=> H+ [cytosol] + L-lysine [cytosol]
   Genes: 1154921.3.1752_25.peg
   MetaNetX MNXR3355

283. L-Lactate Reversible Transport via Proton Symport (L_LACt2r)
   H+ [extracellular space] + L-lactate [extracellular space] <=> H+ [cytosol] + L-lactate [cytosol]
   MetaNetX MNXR101277

284. maltohexaose transport via ABC system (MALTHXabc)
   ATP [cytosol] + H2O [cytosol] + Maltohexaose [extracellular space] => ADP [cytosol] + H+ [cytosol] + Maltohexaose [cytosol] + phosphate [cytosol]
   Genes: SAG0330_RS112845 or SAG0330_RS112850 or SAG0330_RS112840
   MetaNetX MNXR55687

285. Maltotriose transport via ABC system (MALTTRabc), EC 3.6.3
   ATP [cytosol] + H2O [cytosol] + maltotriose [extracellular space] => ADP [cytosol] + H+ [cytosol] + maltotriose [cytosol] + phosphate [cytosol]
   Genes: SAG0330_RS112840 and SAG0330_RS112850 and unknown gene and SAG0330_RS112845
   MetaNetX MNXR55689

286. maltose transport via ABC system (MALTabc), EC 3.6.3.19
   ATP [cytosol] + H2O [cytosol] + Maltose [extracellular space] => ADP [cytosol] + H+ [cytosol] + Maltose [cytosol] + phosphate [cytosol]
   Genes: SAG0330_RS115755 or (SAG0330_RS112845 and SAG0330_RS112850 and SAG0330_RS112840)
   MetaNetX MNXR3403

287. maltose transport via PEP:Pyr PTS (MALTpts)
   Maltose [extracellular space] + Phosphoenolpyruvate [cytosol] => Maltose 6-phosphate [cytosol] + Pyruvate [cytosol]
   Genes: unknown gene and SAG0330_RS120480 and SAG0330_RS115915 and SAG0330_RS115915
   MetaNetX MNXR3404

288. D-mannose transport via PEP:Pyr PTS (MANpts)
   D-Mannose [extracellular space] + Phosphoenolpyruvate [cytosol] => D-Mannose 6-phosphate [cytosol] + Pyruvate [cytosol]
   Genes: (SAG0330_RS115865 or SAG0330_RS113470) or (unknown gene and SAG0330_RS113480 and SAG0330_RS120480 and SAG0330_RS113480 and SAG0330_RS113475)
   MetaNetX MNXR3429

289. Glucuronate transport in via proton symport Midazolam-glucuronide (MDZGLCt2)
   H+ [extracellular space] + Midazolam-Glucuronide [extracellular space] => H+ [cytosol] + Midazolam-Glucuronide [cytosol]

290. Glucuronate transport in via proton symport Midazolam Glucuronide (MDZ_GLCt2)
   H+ [extracellular space] + Midazolam Glucuronide [extracellular space] => H+ [cytosol] + Midazolam Glucuronide [cytosol]

291. beta-glucuronidase reaction product export Midazolam (MDZte)
   Midazolam [cytosol] => Midazolam [extracellular space]

292. L-methionyl-L-alanine transport via ABC system (METALAabc)
   ATP [cytosol] + H2O [cytosol] + L-methionyl-L-alanine [extracellular space] => ADP [cytosol] + H+ [cytosol] + L-methionyl-L-alanine [cytosol] + phosphate [cytosol]
   Genes: SAG0330_RS114335 or (SAG0330_RS113115 or SAG0330_RS114325) or (SAG0330_RS113110 or SAG0330_RS114330) or SAG0330_RS114315
   MetaNetX MNXR79907

293. D-methionine transport via ABC system (METDabc)
   ATP [cytosol] + H2O [cytosol] + D-Methionine [extracellular space] => ADP [cytosol] + H+ [cytosol] + D-Methionine [cytosol] + phosphate [cytosol]
   Genes: (SAG0330_RS114580 or SAG0330_RS120705) and (SAG0330_RS114565 or SAG0330_RS116990 or SAG0330_RS120700) and unknown gene
   MetaNetX MNXR3489

294. L-methionine S-oxide transport via ABC system (METSOX1abc)
   ATP [cytosol] + H2O [cytosol] + L-Methionine Sulfoxide [extracellular space] => ADP [cytosol] + H+ [cytosol] + L-Methionine Sulfoxide [cytosol] + phosphate [cytosol]
   Genes: (SAG0330_RS114565 or SAG0330_RS116990 or SAG0330_RS120700) and unknown gene and (SAG0330_RS114580 or SAG0330_RS120705)
   MetaNetX MNXR3496

295. L-methionine R-oxide transport via ABC system (METSOX2abc)
   ATP [cytosol] + H2O [cytosol] + L-methionine-R-sulfoxide [extracellular space] => ADP [cytosol] + H+ [cytosol] + L-methionine-R-sulfoxide [cytosol] + phosphate [cytosol]
   Genes: unknown gene and (SAG0330_RS120700 or SAG0330_RS116990 or SAG0330_RS114565) and (SAG0330_RS114580 or SAG0330_RS120705)
   MetaNetX MNXR27805

296. L-methionine transport via ABC system (METabc)
   ATP [cytosol] + H2O [cytosol] + L-methionine [extracellular space] => ADP [cytosol] + H+ [cytosol] + L-methionine [cytosol] + phosphate [cytosol]
   Genes: 1154921.3.142_23.peg or 1154921.3.665_23.peg or 1154921.3.785_28.peg or 1154921.3.787_26.peg or 1154921.3.849_23.peg
   MetaNetX MNXR3503

297. Glucuronate transport in via proton symport Misonidazole Glucuronide (MISO_GLCt2)
   H+ [extracellular space] + Misonidazole Glucuronide [extracellular space] => H+ [cytosol] + Misonidazole Glucuronide [cytosol]

298. beta-glucuronidase reaction product export Misonidazole (MISOte)
   Misonidazole [cytosol] => Misonidazole [extracellular space]

299. Menaquinone secretion (menaquinone 7) (MK7te)
   Menaquinone 7 [extracellular space] => Menaquinone 7 [cytosol]
   MetaNetX MNXR80882

300. mannitol transport via PEP:Pyr PTS (MNLpts)
   D-Mannitol [extracellular space] + Phosphoenolpyruvate [cytosol] => D-Mannitol 1-phosphate [cytosol] + Pyruvate [cytosol]
   Genes: unknown genes and SAG0330_RS120480 and unknown gene
   MetaNetX MNXR38088

301. manganese transport via ABC system (MNabc), EC 3.6.3.35
   ATP [cytosol] + H2O [cytosol] + Mn2+ [extracellular space] => ADP [cytosol] + H+ [cytosol] + Mn2+ [cytosol] + phosphate [cytosol]
   Genes: SAG0330_RS114680 and SAG0330_RS114690 and unknown gene and SAG0330_RS114685
   MetaNetX MNXR19986

302. manganese transport in via proton symport (MNt2)
   H+ [extracellular space] + Mn2+ [extracellular space] => H+ [cytosol] + Mn2+ [cytosol]
   Genes: SAG0330_RS114975 or SAG0330_RS118785
   MetaNetX MNXR69476

303. Glucuronate transport in via proton symport Morphine 3-Glucuronide (MRPHN_3GLCt2)
   H+ [extracellular space] + Morphine 3-Glucuronide [extracellular space] => H+ [cytosol] + Morphine 3-Glucuronide [cytosol]